Aminosugar metabolism in Enterococcus faecalis T7
Subsystem of AGORA2 Enterococcus faecalis T7, a genome-scale metabolic model of Enterococcus faecalis T7, version 2.01. It holds 11 reactions and 15 genes.

reaction | equation | compartment | EC | gene rule | PMID
N-Acetylglucosamine Kinase | N-acetyl-D-glucosamine + ATP → N-acetyl-D-glucosamine 6-phosphate(2-) + ADP + proton | cytosol | 2.7.1.59 | - | -
N-Acetylglucosamine-6-Phosphate Deacetylase | N-acetyl-D-glucosamine 6-phosphate(2-) + Water → Acetate + D-Glucosamine 6-phosphate | cytosol | 3.5.1.25 | WUE_RS08095 or WUE_RS12385 | -
Glucosamine-6-Phosphate Deaminase | D-Glucosamine 6-phosphate + Water → D-Fructose 6-phosphate + Ammonium | cytosol | 3.5.99.6 | WUE_RS06305 or WUE_RS06380 | -
Glutamine-Fructose-6-Phosphate Transaminase | D-Fructose 6-phosphate + L-glutamine → D-Glucosamine 6-phosphate + L-glutamate | cytosol | 2.6.1.16 | 1169254.3.2263.peg | -
N-acetylmannosamine 6-phosphate epimerase | N-acetyl-D-mannosamine 6-phosphate(2-) ⇌ N-acetyl-D-glucosamine 6-phosphate(2-) | cytosol | 5.1.3.9 | WUE_RS08250 | -
UDP-N-Acetylglucosamine Diphosphorylase | N-Acetyl-D-glucosamine 1-phosphate + proton + UTP → Diphosphate + UDP-N-acetyl-alpha-D-glucosamine(2-) | cytosol | 2.7.7.23 | 1169254.3.96_5_4.peg | -
UDP-N-acetylglucosamine 2-epimerase | UDP-N-acetyl-alpha-D-glucosamine(2-) ⇌ UDP-N-acetyl-D-mannosamine | cytosol | 5.1.3.14 | WUE_RS06665 | -
beta-1,4-N-acetylmannosaminyltransferase | UDP-N-acetyl-D-mannosamine + Undecaprenyl diphospho N-acetyl-glucosamine ⇌ N-Acetyl-beta-D-mannosaminyl-1,4-N-acetyl-D- glucosaminyldiphosphoundecaprenol + proton + UDP | cytosol | 2.4.1.187 | WUE_RS11630 | -
UDP-N-acetyl-D-glucosamine 2-epimerase (Hydrolysis) | Water + UDP-N-acetyl-alpha-D-glucosamine(2-) ⇌ N-acetyl-D-mannosamine + proton + UDP | cytosol | 3.2.1.183, 5.1.3.14, 5.1.3.7 | WUE_RS06665 | -
UDP-N-Acetylglucosamine 4-Epimerase | UDP-N-acetyl-alpha-D-glucosamine(2-) ⇌ UDP-N-acetyl-D-galactosamine(2-) | cytosol | 5.1.3.7 | WUE_RS17990 or WUE_RS15655 or WUE_RS08685 or WUE_RS11140 | -
UDP-N-acetylglucosamine 1-carboxyvinyltransferase (EC 2.5.1.7) | Phosphoenolpyruvate + UDP-N-acetyl-alpha-D-glucosamine(2-) ⇌ hydrogenphosphate + UDP-N-acetyl-3-O-(1-carboxyvinyl)-D-glucosamine | cytosol | 2.5.1.7 | WUE_RS17050 or WUE_RS11610 | -

Genes: WUE_RS08095, WUE_RS12385, WUE_RS08250, WUE_RS06305, WUE_RS06380, 1169254.3.2263.peg, WUE_RS11630, WUE_RS06665, WUE_RS17990, WUE_RS15655, WUE_RS08685, WUE_RS11140, WUE_RS17050, WUE_RS11610, 1169254.3.96_5_4.peg